MegaModel for ASV00410;seqs=51580;samples=142 from 2 members (ModelSEED/MicrobiomeNotebooks): Propanoate metabolism
Organism: an organism or community that the file does not name
5 reactions and 6 genes.
The model file names no subsystems; reactions are grouped by the subsystem or pathway that their identifiers have in BiGG, VMH, KEGG or MetaCyc, so a group may be only a fragment of its pathway.

reaction | equation | compartment | EC | gene rule | PMID
2-Hydroxybutyrate:NAD+ Oxidoreductase | 2-Hydroxybutyrate + NAD+ <=> 2-Oxobutanoate + NADH + H+ | cytosol | 1.1.1.27 | g.24438.CDS.346 or g.24438.CDS.1713 | -
3-Oxopropanoate:NADP+ oxidoreductase (decarboxylating, CoA-acetylating) | 3-oxopropanoate + CoA + NADP+ <=> H+ + Malonyl-CoA + NADPH | cytosol | - | g.24438.CDS.428 | -
Malonyl CoA pyruvate carboxytransferase | Malonyl-CoA + Pyruvate <=> Acetyl-CoA + Oxaloacetate | cytosol | - | g.24438.CDS.382 | -
S 2 Methyl 3 oxopropanoyl CoA pyruvate carboxyltransferase | (S)-methylmalonyl-CoA(5-) + Pyruvate <=> Oxaloacetate + Propanoyl-CoA | cytosol | - | g.24438.CDS.382 | -
Acetoacetyl Coenzyme A:Acetate Coa-Transferase | Acetoacetate + ATP + CoA => Acetoacetyl-CoA + AMP + Diphosphate | cytosol | 6.2.1.16 | (g.28337.CDS.259 or g.28337.CDS.1571) and unknown gene | -